Sesquiterpenoid and triterpenoid biosynthesis in Agrobacterium sp. (strain H13-3)
Subsystem of Path2Models BMID000000141039, a genome-scale metabolic model of Agrobacterium sp. (strain H13-3). It holds 1 reaction.
The model assigns no subsystems; reactions are grouped by the KEGG pathway of their KEGG reaction, so a group may be only a fragment of its pathway. Arrows are two-way because the pipeline did not curate directions.

1. 2-trans,6-trans-farnesol:NADP+ 1-oxidoreductase, EC 1.1.1.216
   H(+) + (2E,6E)-farnesal + NADPH <=> (2E,6E)-farnesol + NADP(+)  (intracellular)
   KEGG R03264